Phycisphaera-mikurensis (paromita98/RECONSTRUCTION-OF-GENOME-SCALE-METABOLIC-MODEL): 4-amino-2-methyl-5-diphosphomethylpyrimidine biosynthesis II
Organism: Phycisphaera mikurensis
5 reactions.

1. Pyridoxamine-5'-phosphate:oxygen oxidoreductase (deaminating) (rxn00208_c0), EC 1.4.3.5
   H2O + O2 + Pyridoxamine phosphate -> H2O2 + NH3 + Pyridoxal phosphate  (cytosol)

2. pyridoxine 5'-phosphate oxidase (anaerboic (rxn09071_c0), EC 1.4.3.5
   NAD + Pyridoxine phosphate <-> H+ + NADH + Pyridoxal phosphate  (cytosol)

3. Pyridoxine 5-phosphate:oxygen oxidoreductase (deaminating) (rxn00209_c0), EC 1.4.3.5
   O2 + Pyridoxine phosphate -> H2O2 + Pyridoxal phosphate  (cytosol)

4. Pyridoxamine:oxygen oxidoreductase (deaminating) (rxn01251_c0), EC 1.4.3.5
   H2O + O2 + PM -> H2O2 + NH3 + Pyridoxal  (cytosol)

5. Pyridoxine:oxygen oxidoreductase (deaminating) (rxn01252_c0), EC 1.4.3.5
   O2 + Pyridoxol -> H2O2 + Pyridoxal  (cytosol)